finalModels (diCenzo-GC/S_meliloti_pSymA_swapping): beta-Alanine metabolism
Organism: an organism or community that the file does not name
4 reactions and 5 genes.
The model file names no subsystems; reactions are grouped by the subsystem or pathway that their identifiers have in BiGG, VMH, KEGG or MetaCyc, so a group may be only a fragment of its pathway.

1. L-Alanine:3-oxopropanoate aminotransferase (rxn00656_c0), EC 2.6.1.18
   L-Alanine + 3-Oxopropanoate <=> Pyruvate + beta-Alanine  (cytosol)
   Genes: smc04388 or smc01534

2. Pantoate beta alanine ligase AMP forming (rxn01791_c0), EC 6.3.2.1
   ATP + beta-Alanine + Pantoate => PPi + AMP + PAN  (cytosol)
   Genes: smc01880

3. 3-Oxopropanoate:NAD+ oxidoreductase (decarboxylating, (rxn00501_c0), EC 1.2.1.18, 1.2.1.27
   CoA + NAD + 3-Oxopropanoate <=> CO2 + Acetyl-CoA + NADH  (cytosol)
   Genes: smc00781

4. Malonyl-CoA carboxy-lyase (rxn00174), EC 4.1.1.9
   H+ + Malonyl-CoA <=> CO2 + Acetyl-CoA  (cytosol)
   Genes: sma0151